model_5_8 (marichards/methanococcus): Porphyrin and chlorophyll metabolism
Organism: an organism or community that the file does not name
41 reactions and 30 genes.
The model file names no subsystems; reactions are grouped by the subsystem or pathway that their identifiers have in BiGG, VMH, KEGG or MetaCyc, so a group may be only a fragment of its pathway.

reaction | equation | compartment | EC | gene rule | PMID
rxn03492_c0: precorrin-6Y:NADP+ oxidoreductase | NADP + Precorrin_6B <=> H + Precorrin_6A + NADPH | cytosol | 1.3.1.54 | fig|267377.1.peg.599 | -
rxn02056_c0: S-Adenosyl-L-methionine:uroporphyrin-III C-methyltransferase | 2 H + Siroheme <=> Sirohydrochlorin + Fe2 | cytosol | 4.99.1.4 | fig|267377.1.peg.89 | -
rxn00224_c0: Protoporphyrin ferro-lyase | Fe2 + Protoporphyrin => 2 H + Heme | cytosol | 4.99.1.1 | unknown gene | -
rxn00056_c0: Fe(II):oxygen oxidoreductase | 4 H + 4 Fe2 + O2 => 2 H2O + 4 fe3 | cytosol | 1.16.3.1 | unknown gene | -
rxn04045_c0: sirohydrochlorin cobalt-lyase | 2 H + Sirohydrochlorin + Co2 <=> Cobalt-precorrin_2 | cytosol | 4.99.1.3 | fig|267377.1.peg.164 | -
rxn02774_c0: S-Adenosyl-L-methionine:uroporphyrin-III C-methyltransferase | NAD + Precorrin_2 <=> H + NADH + Sirohydrochlorin | cytosol | 1.3.1.76 | fig|267377.1.peg.966 or fig|267377.1.peg.89 | -
rxn02897_c0: Nicotinate-nucleotide:dimethylbenzimidazole | Dimethylbenzimidazole + Nicotinate_ribonucleotide <=> H + Niacin + alpha-Ribazole_5'-phosphate | cytosol | 2.4.2.21 | fig|267377.1.peg.338 | -
rxn03150_c0: alpha-ribazole 5-phosphate phosphatase | H2O + alpha-Ribazole_5'-phosphate => H + Phosphate + alpha-Ribazole | cytosol | 3.1.3.73 | unknown gene | -
rxn03538_c0: Adenosylcobalamin 5'-phosphate synthase | Adenosylcobinamide-GDP + alpha-Ribazole => GMP + Calomide | cytosol | 2.7.8.26 | fig|267377.1.peg.938 | -
rxn00029_c0: 5-Aminolevulinate hydro-lyase(adding 5-aminolevulinate and | 2 5-Aminolevulinate => H + 2 H2O + Porphobilinogen | cytosol | 4.2.1.24 | fig|267377.1.peg.1258 | -
rxn00060_c0: Porphobilinogen ammonia-lyase (polymerizing) | H2O + 4 Porphobilinogen => 4 NH3 + Hydroxymethylbilane | cytosol | 2.5.1.61, 4.3.1.8 | fig|267377.1.peg.872 | -
rxn02264_c0: Hydroxymethylbilane hydro-lyase(cyclizing) | Hydroxymethylbilane <=> H2O + UroporphyrinogenIII | cytosol | 4.2.1.75 | fig|267377.1.peg.394 | -
rxn02287_c0: S-Adenosyl-L-methionine:uroporphyrin-III C-methyltransferase | 2 S-Adenosyl-L-methionine + UroporphyrinogenIII <=> 2 H + 2 S-Adenosyl-homocysteine + Precorrin_2 | cytosol | 2.1.1.107 | fig|267377.1.peg.966 | -
rxn02775_c0: S-Adenosyl-L-methionine:precorrin-4 C20-methyltransferase | H + Precorrin_2 + S-Adenosyl-L-methionine <=> S-Adenosyl-homocysteine + Precorrin_3A | cytosol | 2.1.1.130 | fig|267377.1.peg.319 | -
rxn07589_c0: rxn07589 | S-Adenosyl-L-methionine + Cobalt-precorrin_7 <=> CO2 + S-Adenosyl-homocysteine + Cobalt-precorrin_8 | cytosol | 2.1.1.196 | fig|267377.1.peg.1221 | -
rxn04052_c0: precorrin-8X methylmutase | Cobalt-precorrin_8 <=> Cobyrinate | cytosol | 5.4.1.2, 5.4.99.60 | fig|267377.1.peg.330 | -
rxn06979_c0: rxn06979 | 2 H2O + 2 ATP + 2 L-Glutamine + Cobyrinate <=> 2 H + 2 Phosphate + 2 ADP + 2 L-Glutamate + CobIIyrinate_diamide | cytosol | 6.3.5.11 | fig|267377.1.peg.1478 or fig|267377.1.peg.1477 or fig|267377.1.peg.28 | -
rxn06937_c0: L-Glutamate:tRNA(Glu) ligase (AMP-forming) | H + ATP + L-Glutamate + tRNA-Glu => PPi + AMP + L-Glutamyl-tRNA-Glu | cytosol | 6.1.1.17, 6.1.1.24 | fig|267377.1.peg.1011 | -
rxn06591_c0: L-glutamate-semialdehyde: NADP+ | H + NADPH + L-Glutamyl-tRNA-Glu <=> NADP + L-Glutamate1-semialdehyde + tRNA-Glu | cytosol | 1.2.1.70 | fig|267377.1.peg.88 | -
rxn01629_c0: (S)-4-Amino-5-oxopentanoate 4,5-aminomutase | 5-Aminolevulinate <=> L-Glutamate1-semialdehyde | cytosol | 5.4.3.8 | fig|267377.1.peg.224 | -
rxn07587_c0: rxn07587 | Cobalt-precorrin_5B + S-Adenosyl-L-methionine <=> H + S-Adenosyl-homocysteine + Cobalt-precorrin_6 | cytosol | 2.1.1.195 | fig|267377.1.peg.1203 | -
rxn04050_c0: precorrin-6A reductase | H + NADPH + Cobalt-precorrin_6 <=> NADP + Cobalt-precorrin_6B | cytosol | 1.3.1.54 | fig|267377.1.peg.599 | -
rxn07588_c0: rxn07588 | S-Adenosyl-L-methionine + Cobalt-precorrin_6B <=> H + S-Adenosyl-homocysteine + Cobalt-precorrin_7 | cytosol | 2.1.1.-, 2.1.1.132 | fig|267377.1.peg.1227 | -
rxn03491_c0: S-Adenosyl-L-methionine:1-precorrin-6Y C5,15-methyltransferase | Precorrin_6B + 2 S-Adenosyl-L-methionine <=> 2 H + CO2 + 2 S-Adenosyl-homocysteine + Precorrin_8 | cytosol | 2.1.1.132 | fig|267377.1.peg.1227 or fig|267377.1.peg.1221 | -
rxn03512_c0: Precorrin 8X 11,12-methylmutase | H + Precorrin_8 <=> Hydrogenobyrinate | cytosol | 5.4.1.2, 5.4.99.61 | fig|267377.1.peg.330 | -
rxn03514_c0: S-adenosyl-L-methionine:precorrin-4 C11 methyltransferase | S-Adenosyl-L-methionine + Precorrin_4 <=> H + S-Adenosyl-homocysteine + Precorrin_5 | cytosol | 2.1.1.133 | fig|267377.1.peg.1662 | -
rxn04048_c0: cobalt-precorrin-4 methyltransferase | S-Adenosyl-L-methionine + Cobalt-precorrin_4 <=> Cobalt-precorrin_5 + S-Adenosyl-homocysteine | cytosol | 2.1.1.133 | fig|267377.1.peg.1662 | -
rxn07586_c0: rxn07586 | H2O + Cobalt-precorrin_5 <=> H + Cobalt-precorrin_5B + Acetaldehyde | cytosol | 3.7.1.12 | fig|267377.1.peg.1591 | -
rxn03513_c0: S-Adenosyl-L-methionine:precorrin-3B C17-methyltransferase | S-Adenosyl-L-methionine + Precorrin_3B <=> 2 H + S-Adenosyl-homocysteine + Precorrin_4 | cytosol | 2.1.1.131 | fig|267377.1.peg.953 | -
rxn04047_c0: precorrin-3B C17-methyltransferase | S-Adenosyl-L-methionine + Cobalt-precorrin_3 <=> H + S-Adenosyl-homocysteine + Cobalt-precorrin_4 | cytosol | 2.1.1.131 | fig|267377.1.peg.953 | -
rxn02288_c0: Uroporphyrinogen-III carboxy-lyase | 4 H + UroporphyrinogenIII => 4 CO2 + CoproporphyrinogenIII | cytosol | 4.1.1.37 | fig|267377.1.peg.830 and fig|267377.1.peg.1150 | -
rxn02303_c0: Coproporphyrinogen:oxygen oxidoreductase(decarboxylating) | 2 H + O2 + CoproporphyrinogenIII => 2 CO2 + 2 H2O + ProtoporphyrinogenIX | cytosol | 1.3.3.3 | unknown gene | -
rxn02304_c0: Protoporphyrinogen-IX:oxygen oxidoreductase | 3 O2 + 2 ProtoporphyrinogenIX => 6 H2O + 2 Protoporphyrin | cytosol | 1.3.3.4 | fig|267377.1.peg.768 | -
rxn04385_c0: L-threonine-O-3-phosphate carboxy-lyase | H + L-Threonine_phosphate => CO2 + R-1-Aminopropan-2-yl_phosphate | cytosol | 4.1.1.81 | fig|267377.1.peg.231 | -
rxn05029_c0: ATP:cobinamide Cobeta-adenosyltransferase | ATP + Cobinamide => Triphosphate + Adenosyl_cobinamide | cytosol | 2.5.1.17 | unknown gene | -
rxn03536_c0: Adenosyl cobinamide kinase | ATP + Adenosyl_cobinamide => H + ADP + Adenosyl_cobinamide_phosphate | cytosol | 2.7.1.156 | unknown gene | -
rxn03537_c0: Adenosyl cobinamide phosphate guanyltransferase | H + GTP + Adenosyl_cobinamide_phosphate => PPi + Adenosylcobinamide-GDP | cytosol | 2.7.7.62 | unknown gene | -
rxn05054_c0: adenosylcobyric acid:(R)-1-aminopropan-2-ol ligase (ADP-forming) | H + Phosphate + ADP + Adenosyl_cobinamide => ATP + Adenosylcobyric_acid + 1-Aminopropan-2-ol | cytosol | 6.3.1.10 | fig|267377.1.peg.951 | -
rxn03535_c0: ATP:cob(I)yrinic acid-a,c-diamide Cobeta-adenosyltransferase | Triphosphate + Adenosyl_cobyrinate_diamide => ATP + CobIyrinate_diamide | cytosol | 2.5.1.17 | unknown gene | -
rxn11650_c0: cob(II)yrinic acid-a,c-diamide:FMN oxidoreductase | 2 H + FMN + 2 CobIyrinate_diamide => 2 CobIIyrinate_diamide + FMNH2 | cytosol | 1.16.8.1 | fig|267377.1.peg.115 | -
rxn03540_c0: adenosylcobyric acid synthase (glutamine-hydrolysing) | 4 H2O + 4 ATP + 4 L-Glutamine + Adenosyl_cobyrinate_diamide => 4 H + 4 Phosphate + 4 ADP + 4 L-Glutamate + Adenosylcobyric_acid | cytosol | 6.3.5.10 | fig|267377.1.peg.1215 | -